Pentose phosphate pathway in Lactobacillus johnsonii DPC 6026
Subsystem of AGORA 1.03 Lactobacillus johnsonii DPC 6026, a genome-scale metabolic model of Lactobacillus johnsonii DPC 6026. It holds 14 reactions and 13 genes.

1. Deoxyribokinase, EC 2.7.1.15
   ATP + 2-deoxy-D-ribose → 2-deoxy-D-ribose 5-phosphate(2-) + ADP + H+  (cytosol)
   Genes: 909954.6.peg.640

2. 2-Deoxy-D-ribose-5-phosphate acetaldehyde-lyase
   2-deoxy-D-ribose 5-phosphate(2-) ⇌ acetaldehyde + Glyceraldehyde 3-phosphate  (cytosol)
   Genes: 909954.6.peg.1471

3. beta-D-Glucose-6-phosphateNADP+ 1-oxoreductase, EC 1.1.1.363, 1.1.1.49
   beta-D-glucose 6-phosphate + NADP+ ⇌ 6-phospho-D-glucono-1,5-lactone + H+ + NADPH  (cytosol)
   Genes: 909954.6.peg.483

4. Glucose 6-Phosphate Dehydrogenase, EC 1.1.1.363, 1.1.1.49
   D-Glucose 6-phosphate + NADP+ ⇌ 6-phospho-D-glucono-1,5-lactone + H+ + NADPH  (cytosol)
   Genes: 909954.6.peg.483

5. 6-Phosphogluconolactonase, EC 3.1.1.31
   6-phospho-D-glucono-1,5-lactone + H2O → 6-Phospho-D-gluconate + H+  (cytosol)
   Genes: 909954.6.peg.1389

6. Phosphogluconate Dehydrogenase, EC 1.1.1.351, 1.1.1.44
   6-Phospho-D-gluconate + NADP+ → CO2 + NADPH + D-ribulose 5-phosphate(2-)  (cytosol)
   Genes: 909954.6.peg.1868

7. Ribulose 5-Phosphate 3-Epimerase, EC 5.1.3.1
   D-ribulose 5-phosphate(2-) ⇌ D-xylulose 5-phosphate(2-)  (cytosol)
   Genes: 909954.6.peg.723

8. D-Xylulose 5-phosphate D-glyceraldehyde-3-phosphate-lyase
   phosphate + D-xylulose 5-phosphate(2-) → Acetyl phosphate + Glyceraldehyde 3-phosphate + H2O  (cytosol)
   Genes: 909954.6.peg.651

9. Ribose-5-Phosphate Isomerase, EC 5.3.1.6
   alpha-D-Ribose 5-phosphate ⇌ D-ribulose 5-phosphate(2-)  (cytosol)
   Genes: 909954.6.peg.641

10. gluconokinase, EC 2.7.1.12
   ATP + D-gluconate → 6-Phospho-D-gluconate + ADP + H+  (cytosol)
   Genes: 909954.6.peg.407

11. ATPSedoheptulose 7-phosphate 1-phosphotransferase, EC 2.7.1, 2.7.1.11
   ATP + Sedoheptulose 7-phosphate → ADP + H+ + Sedoheptulose 1,7-bisphosphate  (cytosol)
   Genes: 909954.6.peg.1137

12. Sedoheptulose 1,7-bisphosphate D-glyceraldehyde-3-phosphate-lyase, EC 4.1.2, 4.1.2.13
   Sedoheptulose 1,7-bisphosphate ⇌ Dihydroxyacetone phosphate + D-Erythrose 4-phosphate  (cytosol)
   Genes: 909954.6.peg.539

13. Ribokinase, EC 2.7.1.15
   ATP + D-ribose → ADP + H+ + alpha-D-Ribose 5-phosphate  (cytosol)
   Genes: 909954.6.peg.640

14. Phosphoribosylpyrophosphate Synthetase, EC 2.7.6.1
   ATP + alpha-D-Ribose 5-phosphate ⇌ AMP + H+ + 5-Phospho-alpha-D-ribose 1-diphosphate  (cytosol)
   Genes: 909954.6.peg.237 or 909954.6.peg.127

Genes: 909954.6.peg.640, 909954.6.peg.1471, 909954.6.peg.539, 909954.6.peg.483, 909954.6.peg.1868, 909954.6.peg.407, 909954.6.peg.1137, 909954.6.peg.1389, 909954.6.peg.237, 909954.6.peg.127, 909954.6.peg.723, 909954.6.peg.641, 909954.6.peg.651